Cardiolipin Biosynthesis CL(18:2(9Z,12Z)/22:5(4Z,7Z,10Z,13Z,16Z)/22:5(4Z,7Z,10Z,13Z,16Z)/18:1(9Z)) (SMP0029489, PW030366)

Organism: Homo sapiens
Category: Metabolite Pathway / Metabolic

Description:
Cardiolipin (CL) is an important component of the inner mitochondrial membrane where it constitutes about 20% of the total lipid composition. It is essential for the optimal function of numerous enzymes that are involved in mitochondrial energy metabolism. (Wikipedia) Cardiolipin biosynthesis occurs mainly in the mitochondria, but there also exists an alternative synthesis route for CDP-diacylglycerol that takes place in the endoplasmic reticulum. This second route may supplement this pathway. All membrane-localized enzymes are coloured dark green in the image. First, dihydroxyacetone phosphate (or glycerone phosphate) from glycolysis is used by the cytosolic enzyme glycerol-3-phosphate dehydrogenase [NAD(+)] to synthesize sn-glycerol 3-phosphate. Second, the mitochondrial outer membrane enzyme glycerol-3-phosphate acyltransferase esterifies an acyl-group to the sn-1 position of sn-glycerol 3-phosphate to form 1-acyl-sn-glycerol 3-phosphate (lysophosphatidic acid or LPA). Third, the enzyme 1-acyl-sn-glycerol-3-phosphate acyltransferase converts LPA into phosphatidic acid (PA or 1,2-diacyl-sn-glycerol 3-phosphate) by esterifying an acyl-group to the sn-2 position of the glycerol backbone. PA is then transferred to the inner mitochondrial membrane to continue cardiolipin synthesis. Fourth, magnesium-dependent phosphatidate cytidylyltransferase catalyzes the conversion of PA into CDP-diacylglycerol. Fifth, CDP-diacylglycerol--glycerol-3-phosphate 3-phosphatidyltransferase synthesizes phosphatidylglycerophosphate (PGP). Sixth, phosphatidylglycerophosphatase and protein-tyrosine phosphatase dephosphorylates PGP to form phosphatidylglycerol (PG). Last, cardiolipin synthase catalyzes the synthesis of cardiolipin by transferring a phosphatidyl group from a second CDP-diacylglycerol to PG. It requires a divalent metal cation cofactor.

Reactions:
1. NADH + Dihydroxyacetone phosphate + Hydrogen Ion => NAD + Glycerol 3-phosphate; catalysed by Glycerol-3-phosphate dehydrogenase [NAD(+)], cytoplasmic (GPD1)
2. Linoleoyl-CoA + Glycerol 3-phosphate => Coenzyme A + LPA(18:2(9Z,12Z)/0:0); catalysed by Glycerol-3-phosphate acyltransferase 1, mitochondrial (GPAM)
3. Osbondoyl-CoA + LPA(18:2(9Z,12Z)/0:0) => Coenzyme A + PA(18:2(9Z,12Z)/22:5(4Z,7Z,10Z,13Z,16Z)); catalysed by 1-acyl-sn-glycerol-3-phosphate acyltransferase epsilon (AGPAT5)
4. PA(18:2(9Z,12Z)/22:5(4Z,7Z,10Z,13Z,16Z)) + Cytidine triphosphate => CDP-DG(18:2(9Z,12Z)/22:5(4Z,7Z,10Z,13Z,16Z)) + Pyrophosphate; catalysed by Phosphatidate cytidylyltransferase 2 (CDS2); EC 2.7.7.41
5. CDP-DG(18:2(9Z,12Z)/22:5(4Z,7Z,10Z,13Z,16Z)) + Glycerol 3-phosphate => Cytidine monophosphate + PGP(18:2(9Z,12Z)/22:5(4Z,7Z,10Z,13Z,16Z)); catalysed by CDP-diacylglycerol--glycerol-3-phosphate 3-phosphatidyltransferase, mitochondrial (PGS1); EC 2.7.8.5
6. Water + PGP(18:2(9Z,12Z)/22:5(4Z,7Z,10Z,13Z,16Z)) => PG(18:2(9Z,12Z)/22:5(4Z,7Z,10Z,13Z,16Z)) + Phosphate; catalysed by Phosphatidylglycerophosphatase and protein-tyrosine phosphatase 1 (PTPMT1)
7. PG(18:2(9Z,12Z)/22:5(4Z,7Z,10Z,13Z,16Z)) + CDP-DG(22:5(4Z,7Z,10Z,13Z,16Z)/18:1(9Z)) => CL(18:2(9Z,12Z)/22:5(4Z,7Z,10Z,13Z,16Z)/22:5(4Z,7Z,10Z,13Z,16Z)/18:1(9Z)) + Cytidine monophosphate; catalysed by Cardiolipin synthase (CRLS1)

Linked pathways:
Glycolysis via Dihydroxyacetone phosphate

Proteins:
Phosphatidate cytidylyltransferase 2 (CDS2, O95674); Cardiolipin synthase (CRLS1, Q9UJA2); CDP-diacylglycerol--glycerol-3-phosphate 3-phosphatidyltransferase, mitochondrial (PGS1, Q32NB8); Glycerol-3-phosphate acyltransferase 1, mitochondrial (GPAM, Q9HCL2); Glycerol-3-phosphate dehydrogenase [NAD(+)], cytoplasmic (GPD1, P21695); Phosphatidylglycerophosphatase and protein-tyrosine phosphatase 1 (PTPMT1, Q8WUK0); 1-acyl-sn-glycerol-3-phosphate acyltransferase epsilon (AGPAT5, Q9NUQ2)

Metabolites:
CDP-DG(18:2(9Z,12Z)/22:5(4Z,7Z,10Z,13Z,16Z)); CDP-DG(22:5(4Z,7Z,10Z,13Z,16Z)/18:1(9Z)); CL(18:2(9Z,12Z)/22:5(4Z,7Z,10Z,13Z,16Z)/22:5(4Z,7Z,10Z,13Z,16Z)/18:1(9Z)); Coenzyme A; Cytidine monophosphate; Cytidine triphosphate; Dihydroxyacetone phosphate; Glycerol 3-phosphate; Hydrogen Ion; LPA(18:2(9Z,12Z)/0:0); Linoleoyl-CoA; NAD; NADH; Osbondoyl-CoA; PA(18:2(9Z,12Z)/22:5(4Z,7Z,10Z,13Z,16Z)); PG(18:2(9Z,12Z)/22:5(4Z,7Z,10Z,13Z,16Z)); PGP(18:2(9Z,12Z)/22:5(4Z,7Z,10Z,13Z,16Z)); Phosphate; Pyrophosphate; Water

References:
PMID 16678169, PMID 21173190, PMID 22409430, PMID 18238778, PMID 16460752, PMID 24549054, PMID 7772607, PMID 14702039, PMID 17974005